Cardiolipin Biosynthesis CL(i-13:0/17:0/a-21:0/i-21:0) (SMP0237302)

Organism: Homo sapiens
Category: Metabolite Pathway / Metabolic

Reactions among these elements
1. Dihydroxyacetone phosphate + NADH => Glycerol 3-phosphate + NAD; catalyst: Glycerol-3-phosphate dehydrogenase [NAD(+)], cytoplasmic (GPD1)
2. Isotridecanoyl-CoA + Glycerol 3-phosphate => Coenzyme A + LysoPA(i-13:0/0:0); catalyst: Glycerol-3-phosphate acyltransferase (GPAM)

Proteins
Glycerol-3-phosphate dehydrogenase [NAD(+)], cytoplasmic (GPD1, P21695); 1-Acyl-sn-glycerol-3-phosphate acyltransferase epsilon (AGPAT5, Q9NUQ2); Phosphatidate cytidylyltransferase 2 (CDS2, O95674); CDP-diacylglycerol--glycerol-3-phosphate 3-phosphatidyltransferase, mitochondrial (PGS1, Q32NB8); Phosphatidylglycerophosphatase and protein-tyrosine phosphatase 1 (PTPMT1, Q8WUK0); Cardiolipin synthase (CRLS1, Q9UJA2); Glycerol-3-phosphate acyltransferase

Genes in the diagram
GPAM

Metabolites
CDP-DG(a-21:0/i-21:0); Coenzyme A; Cytidine monophosphate; Cytidine triphosphate; Dihydroxyacetone phosphate; Glycerol 3-phosphate; Heptadecanoyl-CoA; Hydrogen Ion; Isotridecanoyl-CoA; LysoPA(i-13:0/0:0); NAD; NADH; PG(16:0/16:0); Phosphate; Pyrophosphate; Water

Summary
Cardiolipin (CL) is an important component of the inner mitochondrial membrane where it constitutes about 20% of the total lipid composition. It is essential for the optimal function of numerous enzymes that are involved in mitochondrial energy metabolism (Wikipedia). Cardiolipin biosynthesis occurs mainly in the mitochondria, but there also exists an alternative synthesis route for CDP-diacylglycerol that takes place in the endoplasmic reticulum. This second route may supplement this pathway. All membrane-localized enzymes are coloured dark green in the image. First, dihydroxyacetone phosphate (or glycerone phosphate) from glycolysis is used by the cytosolic enzyme glycerol-3-phosphate dehydrogenase [NAD(+)] to synthesize sn-glycerol 3-phosphate. Second, the mitochondrial outer membrane enzyme glycerol-3-phosphate acyltransferase esterifies an acyl-group to the sn-1 position of sn-glycerol 3-phosphate to form 1-acyl-sn-glycerol 3-phosphate (lysophosphatidic acid or LPA). Third, the enzyme 1-acyl-sn-glycerol-3-phosphate acyltransferase converts LPA into phosphatidic acid (PA or 1,2-diacyl-sn-glycerol 3-phosphate) by esterifying an acyl-group to the sn-2 position of the glycerol backbone. PA is then transferred to the inner mitochondrial membrane to continue cardiolipin synthesis. Fourth, magnesium-dependent phosphatidate cytidylyltransferase catalyzes the conversion of PA into CDP-diacylglycerol. Fifth, CDP-diacylglycerol--glycerol-3-phosphate 3-phosphatidyltransferase synthesizes phosphatidylglycerophosphate (PGP). Sixth, phosphatidylglycerophosphatase and protein-tyrosine phosphatase dephosphorylates PGP to form phosphatidylglycerol (PG). Last, cardiolipin synthase catalyzes the synthesis of cardiolipin by transferring a phosphatidyl group from a second CDP-diacylglycerol to PG. It requires a divalent metal cation cofactor.

References
PMID 16678169, PMID 21173190, PMID 22409430, PMID 16460752, PMID 24549054, PMID 7772607, PMID 14702039, PMID 17974005